A KEGG organism pathway
Organism: Helicobacter pylori HPAG1 (Prokaryotes > Bacteria > Campylobacterota > Helicobacter)
Genes are placed on KEGG's reference pathway by orthology. The organism may not use every step.

[Reaction sequence 1]
(1) UDP-N-acetyl-alpha-D-glucosamine => UDP-2-acetamido-2,6-dideoxy-beta-L-arabino-hexos-4-ulose. UDP-N-acetyl-alpha-D-glucosamine <=> UDP-2-acetamido-2,6-dideoxy-beta-L-arabino-hexos-4-ulose + H2O (R09697, EC 4.2.1.115). Catalysed by UDP-N-acetylglucosamine 4,6-dehydratase: HPAG1_0825.
(2) UDP-2-acetamido-2,6-dideoxy-beta-L-arabino-hexos-4-ulose => UDP-4-amino-4,6-dideoxy-N-acetyl-beta-L-altrosamine. UDP-4-amino-4,6-dideoxy-N-acetyl-beta-L-altrosamine + 2-Oxoglutarate <=> UDP-2-acetamido-2,6-dideoxy-beta-L-arabino-hexos-4-ulose + L-Glutamate (R09825, EC 2.6.1.92). Catalysed by UDP-4-amino-4,6-dideoxy-L-N-acetyl-beta-L-altrosamine transaminase: HPAG1_1028.
(3) UDP-4-amino-4,6-dideoxy-N-acetyl-beta-L-altrosamine => UDP-2,4-bis(acetamido)-2,4,6-trideoxy-beta-L-altropyranose. UDP-4-amino-4,6-dideoxy-N-acetyl-beta-L-altrosamine + Acetyl-CoA <=> UDP-2,4-bis(acetamido)-2,4,6-trideoxy-beta-L-altropyranose + CoA (R09842, EC 2.3.1.202). Catalysed by UDP-4-amino-4,6-dideoxy-N-acetyl-beta-L-altrosamine N-acetyltransferase: HPAG1_0331.
(4) UDP-2,4-bis(acetamido)-2,4,6-trideoxy-beta-L-altropyranose => 2,4-Bis(acetamido)-2,4,6-trideoxy-beta-L-altropyranose. UDP-2,4-bis(acetamido)-2,4,6-trideoxy-beta-L-altropyranose + H2O <=> 2,4-Bis(acetamido)-2,4,6-trideoxy-beta-L-altropyranose + UDP (R09834, EC 3.6.1.57). Catalysed by UDP-2,4-diacetamido-2,4,6-trideoxy-beta-L-altropyranose hydrolase: HPAG1_0330.
(5) 2,4-Bis(acetamido)-2,4,6-trideoxy-beta-L-altropyranose => Pseudaminic acid. 2,4-Bis(acetamido)-2,4,6-trideoxy-beta-L-altropyranose + Phosphoenolpyruvate + H2O <=> Pseudaminic acid + Orthophosphate (R09841, EC 2.5.1.97). Catalysed by pseudaminic acid synthase: HPAG1_0175.
(6) Pseudaminic acid => CMP-pseudaminic acid. Pseudaminic acid + CTP <=> CMP-pseudaminic acid + Diphosphate (R09843, EC 2.7.7.81). Catalysed by pseudaminic acid cytidylyltransferase: HPAG1_0329.

[Reaction sequence 2]
(1) GDP-mannose => GDP-4-dehydro-6-deoxy-D-mannose. GDP-mannose <=> GDP-4-dehydro-6-deoxy-D-mannose + H2O (R00888, EC 4.2.1.47). Catalysed by GDPmannose 4,6-dehydratase: HPAG1_0041.
(2) GDP-4-dehydro-6-deoxy-D-mannose => GDP-L-fucose. GDP-L-fucose + NADP+ <=> GDP-4-dehydro-6-deoxy-D-mannose + NADPH + H+ (R05692, EC 1.1.1.271). Catalysed by GDP-L-fucose synthase: HPAG1_0042.

[Further reactions]
UDP-N-acetyl-2-amino-2-deoxy-D-glucuronate => UDP-2-acetamido-2-deoxy-alpha-D-ribo-hex-3-uluronate. UDP-N-acetyl-2-amino-2-deoxy-D-glucuronate + NAD+ <=> UDP-2-acetamido-2-deoxy-alpha-D-ribo-hex-3-uluronate + NADH + H+ (R10140, EC 1.1.1.335). Catalysed by UDP-N-acetyl-2-amino-2-deoxyglucuronate dehydrogenase: HPAG1_0661.
D-Mannose 1-phosphate <=> GDP-mannose. GTP + D-Mannose 1-phosphate <=> Diphosphate + GDP-mannose (R00885, EC 2.7.7.13). Catalysed by mannose-1-phosphate guanylyltransferase: HPAG1_0040.
D-Glucose 1-phosphate <=> UDP-glucose. UTP + D-Glucose 1-phosphate <=> Diphosphate + UDP-glucose (R00289, EC 2.7.7.9). Catalysed by UTP--glucose-1-phosphate uridylyltransferase: HPAG1_0631.
N-Acetyl-alpha-D-glucosamine 1-phosphate => UDP-N-acetyl-alpha-D-glucosamine. UTP + N-Acetyl-alpha-D-glucosamine 1-phosphate <=> Diphosphate + UDP-N-acetyl-alpha-D-glucosamine (R00416, EC 2.7.7.23). Catalysed by bifunctional UDP-N-acetylglucosamine pyrophosphorylase / glucosamine-1-phosphate N-acetyltransferase: HPAG1_0667.

[Other genes on the map]
HPAG1_1033: UDP-glucose 4-epimerase [K01784; EC 5.1.3.2]

Name of this pathway: O-Antigen nucleotide sugar biosynthesis - Helicobacter pylori HPAG1
KEGG pathway hpa00541
Class: Metabolism > Glycan biosynthesis and metabolism

[Modules complete in this genome]
CMP-KDO biosynthesis, ribulose-5P => CMP-KDO (M00063)
ADP-LDmanHep biosynthesis, sedoheptulose-7P => ADP-LDmanHep (M00064)
GDP-L-Fuc biosynthesis, GDP-Man => GDP-L-Fuc (M01016)
CMP-Pse5Ac7Ac biosynthesis, UDP-GlcNAc => CMP-Pse5Ac7Ac (M01007)
